A KEGG organism pathway
Organism: Brucella ceti TE10759-12 (Prokaryotes > Bacteria > Alphaproteobacteria > Brucella)
Projected from a reference pathway through KEGG orthologs, so not all of it need apply to this organism.
Only part of this genome's gene assignments is listed here.

Interactions and regulation (reference wiring, genes placed by orthology)
* Key: -> activation, -| inhibition, => induced expression, =| repressed expression, --- binding, -+- dissociation, ..> indirect effect, -/- lost interaction, ... state change.
* Orthophosphate is linked to V910_101645 [phoR] (relation type not given)
* Potassium cation is linked to V910_100487 [envZ] (relation type not given)
* Nitrogen is linked to V910_100869 [glnL] and ntrY (relation type not given)
* V910_101388 [divJ] -> pleD; divK (phosphorylation)
* divK -> V910_101351 [pleC]
* divK -| V910_100951 [cckA] (indirect effect)
* V910_101351 [pleC] -> pleD (phosphorylation)
* pleD is linked to 3',5'-Cyclic diGMP (relation type not given)

Genes
* V910_200913: nitrate reductase subunit alpha [K00370; EC 1.7.5.1, 1.7.99.-]
* V910_200914: nitrate reductase, beta subunit [K00371; EC 1.7.5.1, 1.7.99.-]
* V910_200916: Nitrate reductase, gamma subunit [K00374; EC 1.7.5.1, 1.7.99.-]
* V910_101583: cbb3-type cytochrome c oxidase subunit I [K00404; EC 7.1.1.9]
* ccoO (V910_101584): cytochrome c oxidase cbb3-type subunit II [K00405]
* V910_100467: ubiquinol-cytochrome C reductase IRON-sulfur subunit [K00411; EC 7.1.1.8]
* V910_200736: ybgT protein [K00424; EC 7.1.1.7]
* V910_200738: Cytochrome D ubiquinol oxidase subunit I [K00425; EC 7.1.1.7]
* V910_200737: cytochrome d ubiquinol oxidase, subunit II [K00426; EC 7.1.1.7]
* V910_100263: acetyl-CoA acetyltransferase [K00626; EC 2.3.1.9]
* V910_200490: acetyl-CoA acetyltransferase [K00626; EC 2.3.1.9]
* V910_200791: acetyl-CoA acetyltransferase [K00626; EC 2.3.1.9]
* V910_101830: uridylyltransferase [K00990; EC 2.7.7.59]
* V910_100792: alkaline phosphatase [K01077; EC 3.1.3.1]
* V910_200879: glutaminase [K01425; EC 3.5.1.2]
* V910_200411: ATP\/GTP-binding motif-containing protein [K01644; EC 4.1.3.34]
* V910_201036: citrate lyase, beta subunit, putative [K01644; EC 4.1.3.34]
* V910_100986: glutamine synthetase [K01915; EC 6.3.1.2]
* V910_200517: glutamine synthetase [K01915; EC 6.3.1.2]
* V910_200537: glutamine synthetase [K01915; EC 6.3.1.2]
* V910_101190: putative cytochrome c oxidase assembly protein [K02259; EC 1.17.99.9]
* dnaA (V910_101961): chromosomal replication initiator protein [K02313]
* pleD (V910_200643): response regulator PleD [K02488; EC 2.7.7.65]
* motA (V910_201071): chemotaxis protein MotA [K02556]
* V910_100607: protease Do [K04771; EC 3.4.21.107]
* V910_101356: serine protease [K04771; EC 3.4.21.107]
* V910_101453: transthyretin-like protein precursor [K07127; EC 3.5.2.17]
* V910_200303: Sulfite oxidase-related enzyme [K07147; EC 1.8.-.-]
* V910_101645: histidine kinase [K07636; EC 2.7.13.3]
* V910_100487: Osmolarity sensor protein ENVZ [K07638; EC 2.7.13.3]
* V910_100869: two-component system NtrC family nitrogen regulation sensor histidine kinase GlnL [K07708; EC 2.7.13.3]
* V910_101351: sensory box histidine kinase [K07716; EC 2.7.13.3]
* V910_201032: Cytochrome c heme-binding site [K08738]
* V910_101388: two-component system, PleD family, sensor histidine kinase DivJ [K11357; EC 2.7.13.3]
* divK (V910_200642): two-component system, cell cycle response regulator DivK [K11443]
* V910_100951: sensory box histidine kinase\/response regulator [K13587; EC 2.7.13.3]
* ntrY (V910_100871): nitrogen regulation protein NtrY [K13598; EC 2.7.13.3]
* mprF (V910_200668): lysylphosphatidylglycerol synthetase [K14205; EC 2.3.2.3]
* V910_102050: bvrS [K14980; EC 2.7.13.3]
* V910_101840: integral membrane sensor signal transduction histidine kinase [K15011; EC 2.7.13.3]
* V910_101886: protein tyrosine phosphatase [K25307; EC 3.1.3.48]

The pathway described above: Two-component system - Brucella ceti TE10759-12
KEGG pathway bcet02020
Class: Environmental Information Processing > Signal transduction

Two-component signal transduction systems enable bacteria to sense, respond, and adapt to changes in their environment or in their intracellular state. Each two-component system consists of a sensor protein-histidine kinase (HK) and a response regulator (RR). In the prototypical two-component pathway, the sensor HK phosphorylates its own conserved His residue in response to a signal(s) in the environment. Subsequently, the phosphoryl group of HK is transferred onto a specific Asp residue on the RR. The activated RR can then effect changes in cellular physiology, often by regulating gene expression. Two-component pathways thus often enable cells to sense and respond to stimuli by inducing changes in transcription.
